1033741.6 (emmamglass/ProbioticsAndWomensHealth): Retinol metabolism
Organism: Microvirga massiliensis
3 reactions and 18 genes.
The model file names no subsystems; reactions are grouped by the subsystem or pathway that their identifiers have in BiGG, VMH, KEGG or MetaCyc, so a group may be only a fragment of its pathway.
The model names genes by KEGG entries, such as mico:GDR74_00645. These are probably homologs, not this organism's own genes.

- Retinol + NAD ⇌ Retinal + NADH + H+ in the cytosol. Retinol Dehydrogenase (EC 1.1.1.1, 1.1.1.105), encoded by mico:GDR74_00645 or avi:Avi_2036 or hma:pNG7103 or rpe:RPE_2019 or bac:BamMC406_6148 or miv:C4E04_19330 or scl:sce0475 or gtm:GT3921_15795 or bpe:BP0777 or hyt:HXX25_12685 or pact:CA264_20025 or bxe:Bxe_C1266 or esi:Exig_1536 or rle:pRL100135 or xom:XOO1325 or sli:Slin_4200 or bmd:BMD_3612.
- NADP + Retinol ⇌ NADPH + H+ + Retinal in the cytosol. Retinol: Nadp+ Oxidoreductase (EC 1.1.1.-, 1.1.1.300), encoded by dpd:Deipe_0245.
- 9-cis-Retinol + NADP ⇌ 9-cis-Retinal + NADPH + H+ in the cytosol. rxn11894 (EC 1.1.1.-), encoded by dpd:Deipe_0245.